Pathway: Glycerolipid metabolism - Polaromonas sp. SP1
KEGG pathway pos00561
Organism: Polaromonas sp. SP1 (Prokaryotes > Bacteria > Betaproteobacteria > Polaromonas)
Derived from the reference map by orthology, which does not show that the pathway is active here.
Class: Metabolism > Lipid metabolism

[Reactions]
- 1-Acyl-sn-glycerol 3-phosphate => Phosphatidate. Phosphatidate + CoA <=> 1-Acyl-sn-glycerol 3-phosphate + Acyl-CoA (R02241, EC 2.3.1.51). Catalysed by 1-acyl-sn-glycerol-3-phosphate acyltransferase: DT070_02525, DT070_09170.
- 1,2-Diacyl-sn-glycerol => Triacylglycerol. Triacylglycerol + CoA <=> 1,2-Diacyl-sn-glycerol + Acyl-CoA (R02251, EC 2.3.1.20). Catalysed by wax synthase / diacylglycerol O-acyltransferase: DT070_03950, DT070_15710.
- Glycerol => sn-Glycerol 3-phosphate. ATP + Glycerol <=> ADP + sn-Glycerol 3-phosphate (R00847, EC 2.7.1.30). Catalysed by glycerol kinase: glpK (DT070_04620).
- Acyl phosphate + sn-Glycerol 3-phosphate => 1-Acyl-sn-glycerol 3-phosphate. Acyl phosphate + sn-Glycerol 3-phosphate <=> 1-Acyl-sn-glycerol 3-phosphate + Orthophosphate (R12241, EC 2.3.1.275). Catalysed by acyl phosphate:glycerol-3-phosphate acyltransferase: plsY (DT070_00920).
- 1,2-Diacyl-sn-glycerol => Phosphatidate. ATP + 1,2-Diacyl-sn-glycerol <=> ADP + Phosphatidate (R02240, EC 2.7.1.107). Catalysed by diacylglycerol kinase (ATP): DT070_15750.
- 1,2-Diacyl-sn-glycerol => 1,2-Diacyl-3-alpha-D-glucosyl-sn-glycerol. UDP-glucose + 1,2-Diacyl-sn-glycerol <=> UDP + 1,2-Diacyl-3-alpha-D-glucosyl-sn-glycerol (R10850, EC 2.4.1.337). Catalysed by 1,2-diacylglycerol 3-alpha-glucosyltransferase/glucuronosyltransferase: DT070_15425.
- D-Glyceraldehyde <=> D-Glycerate. D-Glyceraldehyde + NAD+ + H2O <=> D-Glycerate + NADH + H+ (R01752, EC 1.2.1.3). Catalysed by aldehyde dehydrogenase (NAD+): DT070_15690, DT070_16495.
- D-Glycerate => 2-Phospho-D-glycerate. D-Glycerate + ATP <=> 2-Phospho-D-glycerate + ADP (R08572, EC 2.7.1.165). Catalysed by glycerate 2-kinase: DT070_01260.
- Acyl-[acyl-carrier protein] => Acyl phosphate. Acyl-[acyl-carrier protein] + Orthophosphate <=> Acyl phosphate + Acyl-carrier protein (R12240, EC 2.3.1.274). Catalysed by phosphate acyltransferase: DT070_12135.
